# De Novo Triacylglycerol Biosynthesis TG(8:0/22:0/a-25:0) (SMP0037342, PW038245)

Organism: Homo sapiens
Category: Metabolic

## Summary
A triglyceride (TG, triacylglycerol, TAG, or triacylglyceride) is an ester derived from glycerol and three fatty acids. Triglycerides are the main constituents of body fat in humans and other animals, as well as vegetable fat. They are also present in the blood to enable the bidirectional transference of adipose fat and blood glucose from the liver, and are a major component of human skin oils. (Wikipedia) De novo biosynthesis of triglycerides is also known as the phosphatidic acid pathway, and it is mainly associated with the liver and adipose tissue. All membrane-localized enzymes are coloured dark green in the image. First, dihydroxyacetone phosphate (or glycerone phosphate) from glycolysis is used by the cytosolic enzyme glycerol-3-phosphate dehydrogenase [NAD(+)] to synthesize sn-glycerol 3-phosphate. Second, the mitochondrial outer membrane enzyme glycerol-3-phosphate acyltransferase esterifies an acyl-group to the sn-1 position of sn-glycerol 3-phosphate to form 1-acyl-sn-glycerol 3-phosphate (lysophosphatidic acid or LPA). The next three steps are localized to the endoplasmic reticulum membrane. The enzyme 1-acyl-sn-glycerol-3-phosphate acyltransferase converts LPA into phosphatidic acid (1,2-diacyl-sn-glycerol 3-phosphate) by esterifying an acyl-group to the sn-2 position of the glycerol backbone. Next, magnesium-dependent phosphatidate phosphatase catalyzes the conversion of phosphatidic acid into diacylglycerol. Last, the enzyme diacylglycerol O-acyltransferase synthesizes triacylglycerol from diacylglycerol and a fatty acyl-CoA.

## Steps
1. NADH + Dihydroxyacetone phosphate + Hydrogen Ion => NAD + Glycerol 3-phosphate; catalyst: Glycerol-3-phosphate dehydrogenase [NAD(+)], cytoplasmic (GPD1)
2. Octanoyl-CoA + Glycerol 3-phosphate => Coenzyme A + LPA(8:0/0:0); catalyst: Glycerol-3-phosphate acyltransferase 1, mitochondrial (GPAM)
3. LPA(8:0/0:0) + Docosanoyl-CoA => Coenzyme A + PA(8:0/22:0); catalyst: 1-acyl-sn-glycerol-3-phosphate acyltransferase alpha (AGPAT1)
4. PA(8:0/22:0) + Water => DG(8:0/22:0/0:0) + Phosphate; catalyst: Phosphatidate phosphatase LPIN1 (LPIN1)
5. Anteisopentacosanoyl-CoA + DG(8:0/22:0/0:0) => Coenzyme A + TG(8:0/22:0/a-25:0); catalyst: Diacylglycerol O-acyltransferase 1 (DGAT1)

## Linked pathways
Glycolysis via Dihydroxyacetone phosphate

## Proteins
Glycerol-3-phosphate acyltransferase 1, mitochondrial (GPAM, Q9HCL2); Glycerol-3-phosphate dehydrogenase [NAD(+)], cytoplasmic (GPD1, P21695); 1-acyl-sn-glycerol-3-phosphate acyltransferase alpha (AGPAT1, Q99943); Diacylglycerol O-acyltransferase 1 (DGAT1, O75907); Phosphatidate phosphatase LPIN1 (LPIN1, Q14693)

## Metabolites
Anteisopentacosanoyl-CoA; Coenzyme A; DG(8:0/22:0/0:0); Dihydroxyacetone phosphate; Docosanoyl-CoA; Glycerol 3-phosphate; Hydrogen Ion; LPA(8:0/0:0); NAD; NADH; Octanoyl-CoA; PA(8:0/22:0); Phosphate; TG(8:0/22:0/a-25:0); Water

## References
PMID 18238778, PMID 21873652, PMID 16214399, PMID 8944226, PMID 24549054, PMID 7772607, PMID 14702039, PMID 17974005